Phenylalanine, tyrosine and tryptophan biosynthesis in Streptococcus pyogenes SSI-1
Subsystem of 193567.3 (emmamglass/PATHGENN), a genome-scale metabolic model of Streptococcus pyogenes SSI-1. It holds 14 reactions and 19 genes.
The model file names no subsystems; reactions are grouped by the subsystem or pathway that their identifiers have in BiGG, VMH, KEGG or MetaCyc, so a group may be only a fragment of its pathway.
The model names genes by KEGG entries, such as spy:SPy_1584. These are probably homologs, not this organism's own genes.

1. Shikimate 5-Dehydrogenase, EC 1.1.1.25, 1.1.1.282
   NADP + Shikimate <-> NADPH + 3-Dehydroshikimate + H+  (cytosol)
   Genes: spy:SPy_1584 or spg:SpyM3_0378

2. 3-DEHYDROQUINATE-DEHYDRATASE-RXN, EC 4.2.1.10
   5-Dehydroquinate <-> H2O + 3-Dehydroshikimate  (cytosol)
   Genes: spy:SPy_0809

3. L-Arogenate hydro-lyase (decarboxylating), EC 4.2.1.51, 4.2.1.91
   Pretyrosine + H+ -> H2O + CO2 + L-Phenylalanine  (cytosol)
   Genes: ipo:Ilyop_1568 or amim:MIM_c06300 or vsa:VSAL_I1534 or bbay:A4V04_08065 or mpri:MP3633_1170 or pge:LG71_10090

4. L-arogenate:2-oxoglutarate aminotransferase, EC 2.6.1.57, 2.6.1.78
   Oxaloacetate + Pretyrosine <-> L-Aspartate + Prephenate  (cytosol)
   Genes: mdv:C5Q96_00430

5. Prephenate Dehydratase, EC 4.2.1.51, 4.2.1.91
   H+ + Prephenate -> Phenylpyruvate + H2O + CO2  (cytosol)
   Genes: ipo:Ilyop_1568 or amim:MIM_c06300 or vsa:VSAL_I1534 or bbay:A4V04_08065 or mpri:MP3633_1170 or pge:LG71_10090

6. Dahpsyn-Rxn.N, EC 2.5.1.54, 4.1.2.15
   H2O + Phosphoenolpyruvate + D-Erythrose4-phosphate -> Phosphate + DAHP  (cytosol)
   Genes: spg:SpyM3_1279

7. 3-Dehydroquinate-Synthase-Rxn.D, EC 4.2.3.4
   DAHP -> Phosphate + 5-Dehydroquinate  (cytosol)
   Genes: spg:SpyM3_1280

8. ATP:shikimate 3-phosphotransferase, EC 2.7.1.71
   ATP + Shikimate <-> ADP + H+ + 3-phosphoshikimate  (cytosol)
   Genes: spg:SpyM3_1026

9. 3-Phosphoshikimate 1-Carboxyvinyltransferase, EC 2.5.1.19
   3-phosphoshikimate + Phosphoenolpyruvate -> 5-O--1-Carboxyvinyl-3-phosphoshikimate + Phosphate  (cytosol)
   Genes: soz:Spy49_1075c

10. Chorismate Synthase, EC 4.2.3.5
   5-O--1-Carboxyvinyl-3-phosphoshikimate -> Phosphate + Chorismate  (cytosol)
   Genes: sps:SPs1310

11. Chorismate Mutase, EC 5.4.99.5
   Chorismate -> Prephenate  (cytosol)
   Genes: spg:SpyM3_0472

12. ANS, EC 4.1.3.27
   L-Glutamine + Chorismate -> Anthranilate + Pyruvate + L-Glutamate + H+  (cytosol)
   Genes: spg:SpyM3_1713 or sen:SACE_5354

13. ANPRT, EC 2.4.2.18
   Anthranilate + PRPP -> N-5-phosphoribosyl-anthranilate + PPi + H+  (cytosol)
   Genes: daa:AKL17_1428

14. Chorismate Pyruvate-Lyase (Amino-Accepting; Anthranilate-Forming), EC 4.1.3.27
   NH3 + Chorismate -> H2O + Pyruvate + H+ + Anthranilate  (cytosol)
   Genes: spg:SpyM3_1713 or sen:SACE_5354